One subsystem of PstKB (ampinzonv/PstKB), a genome-scale metabolic model of an organism or community that the file does not name: 7 reactions.
The model file names no subsystems; reactions are grouped by the subsystem or pathway that their identifiers have in BiGG, VMH, KEGG or MetaCyc, so a group may be only a fragment of its pathway.

1. 3-phospho-D-glycerate carboxy-lyase (dimerizing; D-ribulose-1,5-bisphosphate-forming)_x0, EC 4.1.1.39
   H2O + CO2 + D-Ribulose 1,5-bisphosphate → 2 H+ + 2 3-Phosphoglycerate  (compartment x0)

2. ATP:D-ribulose-5-phosphate 1-phosphotransferase, EC 2.7.1.19
   ATP + D-Ribulose5-phosphate → H+ + D-Ribulose 1,5-bisphosphate + ADP  (d0)

3. 3-phospho-D-glycerate carboxy-lyase (dimerizing; D-ribulose-1,5-bisphosphate-forming)_d0, EC 4.1.1.39
   H2O + CO2 + D-Ribulose 1,5-bisphosphate → 2 H+ + 2 3-Phosphoglycerate  (d0)

4. Sedoheptulose 1,7-bisphosphate D-glyceraldehyde-3-phosphate-lyase, EC 4.1.2.13, 4.1.2.-
   Sedoheptulose 1,7-bisphosphate ⇌ Glycerone-phosphate + D-Erythrose4-phosphate  (cytosol)

5. Sedoheptulose 1,7-bisphosphate D-glyceraldehyde-3-phosphate-lyase, EC 4.1.2.13, 4.1.2.-
   Sedoheptulose 1,7-bisphosphate ⇌ Glycerone-phosphate + D-Erythrose4-phosphate  (d0)

6. Sedoheptulose 1,7-bisphosphate 1-phosphohydrolase, EC 3.1.3.11, 3.1.3.37
   H2O + Sedoheptulose 1,7-bisphosphate ⇌ Phosphate + Sedoheptulose7-phosphate  (cytosol)

7. Sedoheptulose 1,7-bisphosphate 1-phosphohydrolase, EC 3.1.3.11, 3.1.3.37
   H2O + Sedoheptulose 1,7-bisphosphate ⇌ Phosphate + Sedoheptulose7-phosphate  (d0)

Subsystem: Carbon fixation in photosynthetic organisms